A KEGG organism pathway
Organism: Alicycliphilus denitrificans K601 (Prokaryotes > Bacteria > Betaproteobacteria > Alicycliphilus)
Projected from a reference pathway through KEGG orthologs, so not all of it need apply to this organism.
Only part of this genome's gene assignments is listed here.

[Reactions]
- 4-Maleylacetoacetate <=> 4-Fumarylacetoacetate (R03181, EC 5.2.1.2). Catalysed by maleylacetoacetate isomerase: Alide2_2452, Alide2_3127.
- 4-Fumarylacetoacetate => Fumarate + Acetoacetate. Acetoacetate + Fumarate <=> 4-Fumarylacetoacetate + H2O (R01364, EC 3.7.1.2). Catalysed by fumarylacetoacetate (FAA) hydrolase: Alide2_0476, Alide2_3126.
- Acrylamide => Acrylic acid. Acrylic acid + Ammonia <=> Acrylamide + H2O (R05551, EC 3.5.1.4). Catalysed by amidase: Alide2_1208.
- 3-Vinylcatechol => 2-Hydroxy-6-oxoocta-2,4,7-trienoate. 3-Vinylcatechol + Oxygen <=> 2-Hydroxy-6-oxoocta-2,4,7-trienoate (R05404, EC 1.13.11.2). Catalysed by catechol 2,3-dioxygenase: Alide2_0277.
- 2-Hydroxy-6-oxoocta-2,4,7-trienoate => Acrylic acid + 2-Hydroxy-2,4-pentadienoate. 2-Hydroxy-6-oxoocta-2,4,7-trienoate + H2O <=> 2-Hydroxy-2,4-pentadienoate + Acrylic acid (R05362, EC 3.7.1.9). Catalysed by 2-hydroxymuconate-semialdehyde hydrolase: Alide2_0281.
- 2-Phenylacetamide => Phenylacetic acid. 2-Phenylacetamide + H2O <=> Phenylacetic acid + Ammonia (R02540, EC 3.5.1.4). Catalysed by amidase: Alide2_1208.

This pathway is Styrene degradation - Alicycliphilus denitrificans K601.
KEGG pathway adk00643
Class: Metabolism > Xenobiotics biodegradation and metabolism
